One subsystem of EMBL GEMs Bacteroides thetaiotaomicron VPI 5482, a genome-scale metabolic model of Bacteroides thetaiotaomicron VPI 5482: 16 reactions and 15 genes.
The model file names no subsystems; reactions are grouped by the subsystem or pathway that their identifiers have in BiGG, VMH, KEGG or MetaCyc, so a group may be only a fragment of its pathway.

- 2-Amino-4-hydroxy-6-(erythro-1,2,3-trihydroxypropyl)dihydropteridine triphosphate + 3 H2O -> Dihydroneopterin + 2 H+ + 3 Phosphate in the cytosol. Alkaline phosphatase  Dihydroneopterin (EC 3.1.3.1), encoded by NP_812619.1.
- 2 H+ + 5forthf c -> 5,10-Methenyltetrahydrofolate + Ammonium in the cytosol. Formimidoyltransferase cyclodeaminase reversible (EC 4.3.1.4), no gene assigned.
- H2O + 5,10-Methenyltetrahydrofolate <-> 10-Formyltetrahydrofolate + H+ in the cytosol. Methenyltetrahydrofolate cyclohydrolase (EC 3.5.4.9), encoded by NP_809650.1 or NP_810520.1 or NP_811603.1.
- 10-Formyltetrahydrofolate + H2O -> Formate + H+ + 5,6,7,8-Tetrahydrofolate in the cytosol. Formyltetrahydrofolate deformylase (EC 3.5.1.10), encoded by NP_810294.1.
- ATP + Formate + 5,6,7,8-Tetrahydrofolate -> 10-Formyltetrahydrofolate + ADP + Phosphate in the cytosol. Formate-tetrahydrofolate ligase (EC 6.3.4.3), encoded by NP_809650.1 or NP_810520.1.
- L-Glutamate + 5forthf c <-> H+ + 5,6,7,8-Tetrahydrofolate + N-Formimidoyl-L-glutamate in the cytosol. Formimidoyltransferase cyclodeaminase (EC 4.3.1.4), encoded by NP_811605.1.
- Glycine + NAD+ + 5,6,7,8-Tetrahydrofolate -> CO2 + 5,10-Methylenetetrahydrofolate + NADH + Ammonium in the cytosol. Glycine Cleavage System (EC 2.1.2.10), encoded by NP_811432.1 or (NP_810060.1 and NP_811432.1 and NP_812098.1 and NP_813495.1).
- 5,10-Methylenetetrahydrofolate + NADP+ <-> 5,10-Methenyltetrahydrofolate + NADPH in the cytosol. Methylenetetrahydrofolate dehydrogenase (NADP) (EC 1.5.1.5), encoded by NP_810520.1.
- H2O + 5,10-Methenyltetrahydrofolate -> 5-Formyltetrahydrofolate + H+ in the cytosol. Tetrahydrofolate aminomethyltransferase (EC 2.1.2.10), encoded by NP_809651.1.
- 5-Formyltetrahydrofolate + H+ -> H2O + 5,10-Methenyltetrahydrofolate in the cytosol. Aminomethyltransferase (EC 2.1.2.10), encoded by NP_813495.1.
- 5-Formyltetrahydrofolate + ATP -> ADP + 5,10-Methenyltetrahydrofolate + Phosphate in the cytosol. 5 formethyltetrahydrofolate cyclo ligase (EC 6.3.3.2), encoded by NP_813169.1.
- 5-Formyltetrahydrofolate + L-Glutamate + H+ -> 5,6,7,8-Tetrahydrofolate + N-Formyl-L-glutamate in the cytosol. 5-Formyltetrahydrofolate (EC 2.1.2.5), encoded by NP_811605.1.
- 2 H+ + 5,10-Methylenetetrahydrofolate + NADPH -> 5-Methyltetrahydrofolate + NADP+ in the cytosol. 5 10 methylenetetrahydrofolatereductase  NADPH (EC 1.5.1.20), encoded by NP_812732.1.
- Glycolaldehyde + H2O + NAD+ -> Glycolate + 2 H+ + NADH in the cytosol. Glycolaldehyde dehydrogenase (EC 1.2.1.21), no gene assigned.
- ATP + 2 Amino 4 hydroxy 6 hydroxymethyl 7 8 dihydropteridine -> AMP + H+ + 2 Amino 4 hydroxy 6 hydroxymethyl 7 8 dihydropteridine diphosphate in the cytosol. 2-amino-4-hydroxy-6-hydroxymethyldihydropteridine diphosphokinase, encoded by NP_812128.1.
- 4-Aminobenzoate + 2 Amino 4 hydroxy 6 hydroxymethyl 7 8 dihydropteridine diphosphate -> Dihydropteroate + Diphosphate in the cytosol. Dihydropteroate synthase (EC 2.5.1.15), encoded by NP_812557.1.

Genes: NP_812619.1, NP_812557.1, NP_813495.1, NP_813169.1, NP_810294.1, NP_809650.1, NP_810520.1, NP_811605.1, NP_811432.1, NP_810060.1, NP_812098.1, NP_812128.1, NP_811603.1, NP_812732.1, NP_809651.1

Subsystem: Folate Metabolism